GCF_022693575.1 (pascalaldo/bigg_models_data): Transport (part 1 of 2)
Organism: an organism or community that the file does not name
123 reactions and 173 genes.
The model file names no subsystems; reactions are grouped by the subsystem or pathway that their identifiers have in BiGG, VMH, KEGG or MetaCyc, so a group may be only a fragment of its pathway.

reaction | equation | compartment | EC | gene rule | PMID
2HXMPt6: 2  hydroxymethyl phenol transport inout via proton symport | 2 Hydroxymethyl phenol [extracellular space] + H+ [extracellular space] <-> 2 Hydroxymethyl phenol [cytosol] + H+ [cytosol] | several | - | - | -
2PGLYCt6: 2 Phosphoglycolate transport inout via proton symport | 2-Phosphoglycolate [extracellular space] + H+ [extracellular space] <-> 2-Phosphoglycolate [cytosol] + H+ [cytosol] | several | - | - | -
ACGApts: N-Acetyl-D-glucosamine transport via PEP:Pyr PTS | N-Acetyl-D-glucosamine [extracellular space] + Phosphoenolpyruvate [cytosol] -> N-Acetyl-D-glucosamine 6-phosphate [cytosol] + Pyruvate [cytosol] | several | - | CLOINNGCF_022693575_15720 or (CLOINNGCF_022693575_11875 and CLOINNGCF_022693575_14235) or (CLOINNGCF_022693575_09370 and CLOINNGCF_022693575_11875 and CLOINNGCF_022693575_14235) | -
GALpts: Galactose transport via PTS | D-Galactose [extracellular space] + Phosphoenolpyruvate [cytosol] <-> D-Galactose 6-phosphate [cytosol] + Pyruvate [cytosol] | several | - | CLOINNGCF_022693575_11875 and CLOINNGCF_022693575_14235 | -
LACpts: Lactose transport via PEP:Pyr PTS | Lactose [extracellular space] + Phosphoenolpyruvate [cytosol] <-> Lactose-6-phosphate [cytosol] + Pyruvate [cytosol] | several | - | - | -
ALAGLNtr: Dipeptide transport via ABC system ala-gln | Ala-Gln [extracellular space] + ATP [cytosol] + H2O [cytosol] -> ADP [cytosol] + Ala-Gln [cytosol] + H+ [cytosol] + Phosphate [cytosol] | several | - | CLOINNGCF_022693575_10955 | -
ALAGLYtr: Dipeptide transport via ABC system ala-gly | L-alanylglycine [extracellular space] + ATP [cytosol] + H2O [cytosol] -> ADP [cytosol] + L-alanylglycine [cytosol] + H+ [cytosol] + Phosphate [cytosol] | several | - | CLOINNGCF_022693575_10955 | -
ALAHIStr: Dipeptide transport via ABC system ala-his | Ala-His [extracellular space] + ATP [cytosol] + H2O [cytosol] -> ADP [cytosol] + Ala-His [cytosol] + H+ [cytosol] + Phosphate [cytosol] | several | - | CLOINNGCF_022693575_10955 | -
ALALEUt: Dipeptide transport via ABC system ala-leu | Ala-Leu [extracellular space] + ATP [cytosol] + H2O [cytosol] -> ADP [cytosol] + Ala-Leu [cytosol] + H+ [cytosol] + Phosphate [cytosol] | several | - | CLOINNGCF_022693575_10955 | -
ALATHRtr: Dipeptide transport via ABC system ala-thr | Ala-L-Thr-L [extracellular space] + ATP [cytosol] + H2O [cytosol] -> ADP [cytosol] + Ala-L-Thr-L [cytosol] + H+ [cytosol] + Phosphate [cytosol] | several | - | CLOINNGCF_022693575_10955 | -
ALAabc: L-alanine transport via ABC system | L-Alanine [extracellular space] + ATP [cytosol] + H2O [cytosol] -> ADP [cytosol] + L-Alanine [cytosol] + H+ [cytosol] + Phosphate [cytosol] | several | - | CLOINNGCF_022693575_07020 or CLOINNGCF_022693575_13450 or CLOINNGCF_022693575_13455 or (CLOINNGCF_022693575_03000 and CLOINNGCF_022693575_03005 and CLOINNGCF_022693575_03010 and CLOINNGCF_022693575_03015 and CLOINNGCF_022693575_03020) | -
ARBTpts: Arbutin transport via PEPPyr PTS | Arbutin [extracellular space] + Phosphoenolpyruvate [cytosol] -> Arbutin 6-phosphate [cytosol] + Pyruvate [cytosol] | several | - | CLOINNGCF_022693575_11575 or (CLOINNGCF_022693575_11875 and CLOINNGCF_022693575_14235) or (CLOINNGCF_022693575_11875 and CLOINNGCF_022693575_14235 and CLOINNGCF_022693575_17005) | -
ARBabc: L-arabinose transport via ABC system | L-Arabinose [extracellular space] + ATP [cytosol] + H2O [cytosol] -> ADP [cytosol] + L-Arabinose [cytosol] + H+ [cytosol] + Phosphate [cytosol] | several | 3.6.3.17 | CLOINNGCF_022693575_15190 and CLOINNGCF_022693575_15195 | -
ARBt2r: L-arabinose transport via proton symport | L-Arabinose [extracellular space] + H+ [extracellular space] -> L-Arabinose [cytosol] + H+ [cytosol] | several | - | CLOINNGCF_022693575_15480 | -
ASCBpts: L-ascorbate transport via PEP:Pyr PTS | L-Ascorbate [extracellular space] + Phosphoenolpyruvate [cytosol] -> L-ascorbate-6-phosphate [cytosol] + Pyruvate [cytosol] | several | - | CLOINNGCF_022693575_01810 and CLOINNGCF_022693575_01815 and CLOINNGCF_022693575_11875 and CLOINNGCF_022693575_14235 | -
ASPabc: L-aspartate transport via ABC system | L-Aspartate [extracellular space] + ATP [cytosol] + H2O [cytosol] -> ADP [cytosol] + L-Aspartate [cytosol] + H+ [cytosol] + Phosphate [cytosol] | several | 3.6.3.21 | CLOINNGCF_022693575_07020 or CLOINNGCF_022693575_13450 or CLOINNGCF_022693575_13455 or (CLOINNGCF_022693575_07025 and CLOINNGCF_022693575_07865) | -
BTNt: Biotin ABC transporter | ATP [cytosol] + Biotin [extracellular space] + H2O [cytosol] -> ADP [cytosol] + Biotin [cytosol] + H+ [cytosol] + Phosphate [cytosol] | several | - | CLOINNGCF_022693575_13415 and CLOINNGCF_022693575_17025 and CLOINNGCF_022693575_17030 and CLOINNGCF_022693575_17035 | -
CA2abc1: Calcium efflux  via ABC system | ATP [cytosol] + Calcium [cytosol] + H2O [cytosol] -> ADP [cytosol] + Calcium [extracellular space] + H+ [cytosol] + Phosphate [cytosol] | several | 3.6.3.8 | CLOINNGCF_022693575_05285 | -
CD2abc1: Cadmium transport out via ABC system | ATP [cytosol] + Cadmium [cytosol] + H2O [cytosol] -> ADP [cytosol] + Cadmium [extracellular space] + H+ [cytosol] + Phosphate [cytosol] | several | 3.6.3.3, 3.6.3.46 | CLOINNGCF_022693575_03860 | -
CHOLSabc_1: Choline sulfate transport in via ABC system | ATP [cytosol] + Choline sulfate [extracellular space] + H2O [cytosol] -> ADP [cytosol] + Choline sulfate [cytosol] + H+ [cytosol] + Phosphate [cytosol] | several | - | CLOINNGCF_022693575_08785 or CLOINNGCF_022693575_10175 | -
CYSabc: L-cysteine transport via ABC system | ATP [cytosol] + L-Cysteine [extracellular space] + H2O [cytosol] -> ADP [cytosol] + L-Cysteine [cytosol] + H+ [cytosol] + Phosphate [cytosol] | several | 3.6.3.21 | CLOINNGCF_022693575_07020 or CLOINNGCF_022693575_08665 or CLOINNGCF_022693575_13450 or CLOINNGCF_022693575_13455 | -
DALAt2r: D-alanine transport via proton symport | D-Alanine [extracellular space] + H+ [extracellular space] -> D-Alanine [cytosol] + H+ [cytosol] | several | - | CLOINNGCF_022693575_03840 or CLOINNGCF_022693575_13600 | -
DIPEPabc1: Dipeptide transport via ABC system  ala asp | Ala L asp L [extracellular space] + ATP [cytosol] + H2O [cytosol] -> ADP [cytosol] + Ala L asp L [cytosol] + H+ [cytosol] + Phosphate [cytosol] | several | - | CLOINNGCF_022693575_10955 or (CLOINNGCF_022693575_02920 and CLOINNGCF_022693575_02980 and CLOINNGCF_022693575_02985 and CLOINNGCF_022693575_02990) | -
DIPEPabc10: Dipeptide transport via ABC system  gly glu | ATP [cytosol] + Gly glu L [extracellular space] + H2O [cytosol] -> ADP [cytosol] + Gly glu L [cytosol] + H+ [cytosol] + Phosphate [cytosol] | several | - | CLOINNGCF_022693575_10955 or (CLOINNGCF_022693575_02920 and CLOINNGCF_022693575_02980 and CLOINNGCF_022693575_02985 and CLOINNGCF_022693575_02990) | -
DIPEPabc12: Dipeptide transport via ABC system  met ala | ATP [cytosol] + H2O [cytosol] + Met L ala L C8H16N2O3S [extracellular space] -> ADP [cytosol] + H+ [cytosol] + Met L ala L C8H16N2O3S [cytosol] + Phosphate [cytosol] | several | - | CLOINNGCF_022693575_10955 or (CLOINNGCF_022693575_02920 and CLOINNGCF_022693575_02980 and CLOINNGCF_022693575_02985 and CLOINNGCF_022693575_02990) | -
DIPEPabc13: Dipeptide transport via ABC system  gly asp | ATP [cytosol] + Gly asp L [extracellular space] + H2O [cytosol] -> ADP [cytosol] + Gly asp L [cytosol] + H+ [cytosol] + Phosphate [cytosol] | several | - | CLOINNGCF_022693575_10955 or (CLOINNGCF_022693575_02920 and CLOINNGCF_022693575_02980 and CLOINNGCF_022693575_02985 and CLOINNGCF_022693575_02990) | -
DIPEPabc14: Dipeptide transport via ABC system  gly pro L | ATP [cytosol] + Gly pro L C7H12N2O3 [extracellular space] + H2O [cytosol] -> ADP [cytosol] + Gly pro L C7H12N2O3 [cytosol] + H+ [cytosol] + Phosphate [cytosol] | several | - | CLOINNGCF_022693575_10955 or (CLOINNGCF_022693575_02920 and CLOINNGCF_022693575_02980 and CLOINNGCF_022693575_02985 and CLOINNGCF_022693575_02990) | -
DIPEPabc15: Dipeptide transport via ABC system  cgly | ATP [cytosol] + Cys Gly [extracellular space] + H2O [cytosol] -> ADP [cytosol] + Cys Gly [cytosol] + H+ [cytosol] + Phosphate [cytosol] | several | - | CLOINNGCF_022693575_10955 or (CLOINNGCF_022693575_02920 and CLOINNGCF_022693575_02980 and CLOINNGCF_022693575_02985 and CLOINNGCF_022693575_02990) | -
DIPEPabc3: Dipeptide transport via ABC system  ala glu | Ala L glu L [extracellular space] + ATP [cytosol] + H2O [cytosol] -> ADP [cytosol] + Ala L glu L [cytosol] + H+ [cytosol] + Phosphate [cytosol] | several | - | CLOINNGCF_022693575_10955 or (CLOINNGCF_022693575_02920 and CLOINNGCF_022693575_02980 and CLOINNGCF_022693575_02985 and CLOINNGCF_022693575_02990) | -
DIPEPabc8: Dipeptide transport via ABC system  gly asn | ATP [cytosol] + Gly asn L [extracellular space] + H2O [cytosol] -> ADP [cytosol] + Gly asn L [cytosol] + H+ [cytosol] + Phosphate [cytosol] | several | - | CLOINNGCF_022693575_10955 or (CLOINNGCF_022693575_02920 and CLOINNGCF_022693575_02980 and CLOINNGCF_022693575_02985 and CLOINNGCF_022693575_02990) | -
DSERt2: D-serine transport via proton symport | H+ [extracellular space] + D-Serine [extracellular space] -> H+ [cytosol] + D-Serine [cytosol] | several | - | CLOINNGCF_022693575_03840 | -
ETHSabc: Ethanesulfonate transport via ABC system | ATP [cytosol] + Ethanesulfonate [extracellular space] + H2O [cytosol] -> ADP [cytosol] + Ethanesulfonate [cytosol] + H+ [cytosol] + Phosphate [cytosol] | several | - | CLOINNGCF_022693575_01590 | -
FE2abc: Iron (II) transport via ABC system | ATP [cytosol] + Fe2+ [extracellular space] + H2O [cytosol] -> ADP [cytosol] + Fe2+ [cytosol] + H+ [cytosol] + Phosphate [cytosol] | several | - | CLOINNGCF_022693575_04695 or CLOINNGCF_022693575_07920 or CLOINNGCF_022693575_09550 or CLOINNGCF_022693575_18735 or (CLOINNGCF_022693575_04695 and CLOINNGCF_022693575_04700) | -
FE3abc: Iron (III) transport via ABC system | ATP [cytosol] + Iron (Fe3+) [extracellular space] + H2O [cytosol] -> ADP [cytosol] + Iron (Fe3+) [cytosol] + H+ [cytosol] + Phosphate [cytosol] | several | 3.6.3.30 | CLOINNGCF_022693575_16505 or CLOINNGCF_022693575_16510 or CLOINNGCF_022693575_16515 or CLOINNGCF_022693575_17070 or (CLOINNGCF_022693575_16505 and CLOINNGCF_022693575_16510) or (CLOINNGCF_022693575_16505 and CLOINNGCF_022693575_16515) or (CLOINNGCF_022693575_16510 and CLOINNGCF_022693575_16515) or (CLOINNGCF_022693575_16505 and CLOINNGCF_022693575_16510 and CLOINNGCF_022693575_16515) | -
FEDCabc: Iron  III  dicitrate transport via ABC system | ATP [cytosol] + 2 Citrate [extracellular space] + Iron (Fe3+) [extracellular space] + H2O [cytosol] -> ADP [cytosol] + 2 Citrate [cytosol] + Iron (Fe3+) [cytosol] + H+ [cytosol] + Phosphate [cytosol] | several | - | CLOINNGCF_022693575_16505 or CLOINNGCF_022693575_16515 or (CLOINNGCF_022693575_16505 and CLOINNGCF_022693575_16515) | -
FRUpts: D-fructose transport via PEP:Pyr PTS | D-Fructose [extracellular space] + Phosphoenolpyruvate [cytosol] -> D-Fructose 1-phosphate [cytosol] + Pyruvate [cytosol] | several | - | CLOINNGCF_022693575_02455 or CLOINNGCF_022693575_07580 or CLOINNGCF_022693575_10270 or (CLOINNGCF_022693575_01785 and CLOINNGCF_022693575_11385) or (CLOINNGCF_022693575_03435 and CLOINNGCF_022693575_03440) or (CLOINNGCF_022693575_10625 and CLOINNGCF_022693575_10630) or (CLOINNGCF_022693575_00085 and CLOINNGCF_022693575_11875 and CLOINNGCF_022693575_14235) or (CLOINNGCF_022693575_02450 and CLOINNGCF_022693575_11875 and CLOINNGCF_022693575_14235) or (CLOINNGCF_022693575_07580 and CLOINNGCF_022693575_11875 and CLOINNGCF_022693575_14235) or (CLOINNGCF_022693575_07900 and CLOINNGCF_022693575_11875 and CLOINNGCF_022693575_14235) or (CLOINNGCF_022693575_07905 and CLOINNGCF_022693575_11875 and CLOINNGCF_022693575_14235) or (CLOINNGCF_022693575_07910 and CLOINNGCF_022693575_11875 and CLOINNGCF_022693575_14235) or (CLOINNGCF_022693575_11390 and CLOINNGCF_022693575_12080 and CLOINNGCF_022693575_12085) or (CLOINNGCF_022693575_01680 and CLOINNGCF_022693575_01685 and CLOINNGCF_022693575_01690 and CLOINNGCF_022693575_01700) or (CLOINNGCF_022693575_07290 and CLOINNGCF_022693575_07295 and CLOINNGCF_022693575_10055 and CLOINNGCF_022693575_10880) or (CLOINNGCF_022693575_09685 and CLOINNGCF_022693575_10565 and CLOINNGCF_022693575_11040 and CLOINNGCF_022693575_17215) or (CLOINNGCF_022693575_10875 and CLOINNGCF_022693575_11875 and CLOINNGCF_022693575_14235 and CLOINNGCF_022693575_17325 and CLOINNGCF_022693575_17335) | -
GALTpts: Galactitol transport via PEP:Pyr PTS | Galactitol [extracellular space] + Phosphoenolpyruvate [cytosol] -> Galactitol 1-phosphate [cytosol] + Pyruvate [cytosol] | several | - | (CLOINNGCF_022693575_11875 and CLOINNGCF_022693575_14235) or (CLOINNGCF_022693575_00275 and CLOINNGCF_022693575_03250 and CLOINNGCF_022693575_03260) or (CLOINNGCF_022693575_00275 and CLOINNGCF_022693575_10735 and CLOINNGCF_022693575_16090) or (CLOINNGCF_022693575_00280 and CLOINNGCF_022693575_01990 and CLOINNGCF_022693575_03260) or (CLOINNGCF_022693575_00275 and CLOINNGCF_022693575_03260 and CLOINNGCF_022693575_10735 and CLOINNGCF_022693575_11875 and CLOINNGCF_022693575_14235) | -
GAMpts: D-glucosamine transport via PEP:Pyr PTS | D-Glucosamine [extracellular space] + Phosphoenolpyruvate [cytosol] -> D-Glucosamine 6-phosphate [cytosol] + Pyruvate [cytosol] | several | - | CLOINNGCF_022693575_09505 or CLOINNGCF_022693575_17005 or (CLOINNGCF_022693575_11875 and CLOINNGCF_022693575_14235) or (CLOINNGCF_022693575_11875 and CLOINNGCF_022693575_14235 and CLOINNGCF_022693575_15720) | -
GLCabc: D-glucose transport via ABC system | ATP [cytosol] + D-Glucose [extracellular space] + H2O [cytosol] -> ADP [cytosol] + D-Glucose [cytosol] + H+ [cytosol] + Phosphate [cytosol] | several | 3.6.3.17 | CLOINNGCF_022693575_15585 or (CLOINNGCF_022693575_03350 and CLOINNGCF_022693575_15190 and CLOINNGCF_022693575_15195) | -
GLCpts: D-glucose transport via PEP:Pyr PTS | D-Glucose [extracellular space] + Phosphoenolpyruvate [cytosol] -> D-Glucose 6-phosphate [cytosol] + Pyruvate [cytosol] | several | - | CLOINNGCF_022693575_07830 or CLOINNGCF_022693575_08605 or CLOINNGCF_022693575_15730 or CLOINNGCF_022693575_17005 or (CLOINNGCF_022693575_09970 and CLOINNGCF_022693575_11575) or (CLOINNGCF_022693575_07900 and CLOINNGCF_022693575_11875 and CLOINNGCF_022693575_14235) or (CLOINNGCF_022693575_07905 and CLOINNGCF_022693575_11875 and CLOINNGCF_022693575_14235) or (CLOINNGCF_022693575_07910 and CLOINNGCF_022693575_11875 and CLOINNGCF_022693575_14235) or (CLOINNGCF_022693575_09370 and CLOINNGCF_022693575_11875 and CLOINNGCF_022693575_14235) or (CLOINNGCF_022693575_07890 and CLOINNGCF_022693575_09370 and CLOINNGCF_022693575_11875 and CLOINNGCF_022693575_14235) | -
GLNabc: L-glutamine transport via ABC system | ATP [cytosol] + L-Glutamine [extracellular space] + H2O [cytosol] -> ADP [cytosol] + L-Glutamine [cytosol] + H+ [cytosol] + Phosphate [cytosol] | several | 3.6.3.21 | CLOINNGCF_022693575_07020 or CLOINNGCF_022693575_08665 or CLOINNGCF_022693575_13450 or CLOINNGCF_022693575_13455 | -
GLUabc: L-glutamate transport via ABC system | ATP [cytosol] + L-Glutamate [extracellular space] + H2O [cytosol] -> ADP [cytosol] + L-Glutamate [cytosol] + H+ [cytosol] + Phosphate [cytosol] | several | 3.6.3.21 | CLOINNGCF_022693575_07020 or CLOINNGCF_022693575_13450 or CLOINNGCF_022693575_13455 or (CLOINNGCF_022693575_07025 and CLOINNGCF_022693575_07865) | -
GLUt4: Na+/glutamate symport | L-Glutamate [extracellular space] + Sodium [extracellular space] -> L-Glutamate [cytosol] + Sodium [cytosol] | several | - | CLOINNGCF_022693575_17045 | -
GLYBabc: Glycine betaine transport via ABC system | ATP [cytosol] + Glycine betaine [extracellular space] + H2O [cytosol] -> ADP [cytosol] + Glycine betaine [cytosol] + H+ [cytosol] + Phosphate [cytosol] | several | - | CLOINNGCF_022693575_06415 or CLOINNGCF_022693575_08785 or CLOINNGCF_022693575_10175 or (CLOINNGCF_022693575_01220 and CLOINNGCF_022693575_01225 and CLOINNGCF_022693575_10175) | -
GLYC3Pabc: Sn-Glycerol 3-phosphate transport via ABC system | ATP [cytosol] + Glycerol 3-phosphate [extracellular space] + H2O [cytosol] -> ADP [cytosol] + Glycerol 3-phosphate [cytosol] + H+ [cytosol] + Phosphate [cytosol] | several | 3.6.3.20 | CLOINNGCF_022693575_03350 | -
GLYCYSabc: Gly-Cys ABC transporters | ATP [cytosol] + Gly-Cys [extracellular space] + H2O [cytosol] -> ADP [cytosol] + Gly-Cys [cytosol] + Phosphate [cytosol] | several | - | CLOINNGCF_022693575_10955 | -
GLYGLNtr: Dipeptide transport via ABC system gly-gln | ATP [cytosol] + Gly-Gln [extracellular space] + H2O [cytosol] -> ADP [cytosol] + Gly-Gln [cytosol] + H+ [cytosol] + Phosphate [cytosol] | several | - | CLOINNGCF_022693575_10955 | -
GLYGLYGLNtr: Tripeptide transport | ATP [cytosol] + Glycine-glycine-glutamine tripeptide [extracellular space] + H2O [cytosol] -> ADP [cytosol] + Glycine-glycine-glutamine tripeptide [cytosol] + H+ [cytosol] + Phosphate [cytosol] | several | - | CLOINNGCF_022693575_10955 | -
GLYLEUtr: Gly-Leu ABC transporters | ATP [cytosol] + Gly-Leu [extracellular space] + H2O [cytosol] -> ADP [cytosol] + Gly-Leu [cytosol] + Phosphate [cytosol] | several | - | CLOINNGCF_022693575_10955 | -
GLYMETtr: Dipeptide transport via ABC system gly-met | ATP [cytosol] + Gly-Met [extracellular space] + H2O [cytosol] -> ADP [cytosol] + Gly-Met [cytosol] + H+ [cytosol] + Phosphate [cytosol] | several | - | CLOINNGCF_022693575_10955 | -
GLYPHEtr: Gly-Phe ABC transporters | ATP [cytosol] + Gly-Phe [extracellular space] + H2O [cytosol] -> ADP [cytosol] + Gly-Phe [cytosol] + Phosphate [cytosol] | several | - | CLOINNGCF_022693575_10955 | -
GLYTYRabc: Gly-Try ABC transporters | ATP [cytosol] + Gly-Tyr [extracellular space] + H2O [cytosol] -> ADP [cytosol] + Gly-Tyr [cytosol] + Phosphate [cytosol] | several | - | CLOINNGCF_022693575_10955 | -
GTHRDt2_1: Glutathione transport | ATP [cytosol] + Reduced glutathione [extracellular space] + H2O [cytosol] -> ADP [cytosol] + Reduced glutathione [cytosol] + H+ [cytosol] + Phosphate [cytosol] | several | - | CLOINNGCF_022693575_07865 or CLOINNGCF_022693575_08665 or CLOINNGCF_022693575_11850 | -
H2St1: H2s transport (diffusion) | Hydrogen sulfide [cytosol] <-> Hydrogen sulfide [extracellular space] | several | - | none (spontaneous) | -
HISabc: L-histidine transport via ABC system | ATP [cytosol] + H2O [cytosol] + L-Histidine [extracellular space] -> ADP [cytosol] + H+ [cytosol] + L-Histidine [cytosol] + Phosphate [cytosol] | several | 3.6.3.21 | CLOINNGCF_022693575_07020 or CLOINNGCF_022693575_13450 or CLOINNGCF_022693575_13455 | -
HQNt6: Hydroquinone transport inout via proton symport | H+ [extracellular space] + Hydroquinone [extracellular space] <-> H+ [cytosol] + Hydroquinone [cytosol] | several | - | - | -
ILEabc: L-isoleucine transport via ABC system | ATP [cytosol] + H2O [cytosol] + L-Isoleucine [extracellular space] -> ADP [cytosol] + H+ [cytosol] + L-Isoleucine [cytosol] + Phosphate [cytosol] | several | - | CLOINNGCF_022693575_07020 or CLOINNGCF_022693575_13450 or CLOINNGCF_022693575_13455 or (CLOINNGCF_022693575_03000 and CLOINNGCF_022693575_03005 and CLOINNGCF_022693575_03010 and CLOINNGCF_022693575_03015 and CLOINNGCF_022693575_03020) | -
ILEt2r: L isoleucine reversible transport via proton symport | H+ [extracellular space] + L-Isoleucine [extracellular space] -> H+ [cytosol] + L-Isoleucine [cytosol] | several | - | CLOINNGCF_022693575_15575 or CLOINNGCF_022693575_16735 or (CLOINNGCF_022693575_15570 and CLOINNGCF_022693575_15575) | -
INSTabc: Inositol transport in via ABC transport | ATP [cytosol] + H2O [cytosol] + Myo-Inositol [extracellular space] -> ADP [cytosol] + H+ [cytosol] + Myo-Inositol [cytosol] + Phosphate [cytosol] | several | - | CLOINNGCF_022693575_08785 | -